Gut microbiome atlas model msp_0383: Reactions with no subsystem (part 3 of 3)
Organism: Dialister succinatiphilus (metagenomic species pangenome msp_0383)
483 reactions.

323. NADH:quinone oxidoreductase, EC 1.6.5.2
   NADH + H+ + Chinone => NAD + Quinol  (cytosol)

324. rxn07846, EC 4.6.1.-
   2 GTP <=> 2 PPi + cdiGMP  (cytosol)

325. cyclic bis(3->5')diguanylate 3-guanylylhydrolase, EC 3.1.4.52
   H2O + cdiGMP <=> 5'-Phosphoguanylyl(3'->5')guanosine  (cytosol)

326. 3-oxoacyl-[acyl-carrier-protein] reductase (n-C12:1), EC 1.1.1.100
   NADPH + H+ + 3-oxo-cis-dodec-5-enoyl-[acyl-carrier protein] => NADP + (R)-3-hydroxy-cis-dodec-5-enoyl-[acyl-carrier protein]  (cytosol)

327. 3-oxoacyl-[acyl-carrier-protein] reductase (n-C14:1), EC 1.1.1.100
   NADPH + H+ + 3-oxo-cis-myristol-7-eoyl-[acyl-carrier protein] => NADP + (R)-3-hydroxy-cis-myristol-7-eoyl-[acyl-carrier protein]  (cytosol)

328. 3-oxoacyl-[acyl-carrier-protein] reductase (n-C16:1), EC 1.1.1.100
   NADPH + H+ + 3-oxo-cis-palm-9-eoyl-[acyl-carrier protein] => NADP + (R)-3-hydroxy-cis-palm-9-eoyl-[acyl-carrier protein]  (cytosol)

329. 3-oxoacyl-[acyl-carrier-protein] reductase (n-C18:0), EC 1.1.1.100
   NADPH + H+ + 3-Oxooctadecanoyl-[acyl-carrier protein] => NADP + R-3-Hydroxyoctadecanoyl-acyl-carrierprotein-  (cytosol)

330. 3-oxoacyl-[acyl-carrier-protein] reductase (n-C18:1), EC 1.1.1.100
   NADPH + H+ + 3-oxo-cis-vacc-11-enoyl-[acyl-carrier protein] => NADP + (R)-3-hydroxy-cis-vacc-11-enoyl-[acyl-carrier protein]  (cytosol)

331. 3-oxoacyl-[acyl-carrier-protein] reductase (n-C4:0), EC 1.1.1.100
   NADPH + H+ + Acetoacetyl-ACP => NADP + (R)-3-Hydroxyacyl-[acyl-carrier protein]  (cytosol)

332. 4-amino-2-methyl-5-phosphomethylpyrimidine synthetase
   H2O + NAD + AIR => NADH + 2 Formate + 4 H+ + 4-Amino-5-phosphomethyl-2-methylpyrimidine  (cytosol)

333. Biotin synthase, EC 2.8.1.6
   S-Adenosyl-L-methionine + S + Dethiobiotin => L-Methionine + H+ + BIOT + 5'-Deoxyadenosine  (cytosol)

334. cyclopropane fatty acid synthase (Phosphatidylglycerol, n-C16:0), EC 2.1.1.79
   2 S-Adenosyl-L-methionine + Phosphatidylglycerol dihexadec-9-enoyl => 2 S-Adenosyl-homocysteine + 2 H+ + cyclopropane phosphatidylglycerol dihexadec-9,10-cyclo-anoyl  (cytosol)

335. cyclopropane fatty acid synthase (Phosphatidylglycerol, n-C18:0), EC 2.1.1.79
   2 S-Adenosyl-L-methionine + Phosphatidylglycerol dioctadec-11-enoyl => 2 S-Adenosyl-homocysteine + 2 H+ + cyclopropane phosphatidylglycerol dioctadec-11,12-cyclo-anoyl  (cytosol)

336. diacylglycerol kinase (n-C12:0), EC 2.7.1.107
   ATP + 1,2-Diacyl-sn-glycerol didodecanoyl => ADP + 1,2-didodecanoyl-sn-glycerol 3-phosphate  (cytosol)

337. diacylglycerol kinase (n-C14:0), EC 2.7.1.107
   ATP + 1,2-Diacyl-sn-glycerol ditetradecanoyl => ADP + 1,2-ditetradecanoyl-sn-glycerol 3-phosphate  (cytosol)

338. diacylglycerol kinase (n-C14:1), EC 2.7.1.107
   ATP + 1,2-Diacyl-sn-glycerol ditetradec-7-enoyl => ADP + 1,2-ditetradec-7-enoyl-sn-glycerol 3-phosphate  (cytosol)

339. diacylglycerol kinase (n-C16:0), EC 2.7.1.107
   ATP + 1,2-Diacyl-sn-glycerol dihexadecanoyl => ADP + 1,2-dihexadecanoyl-sn-glycerol 3-phosphate  (cytosol)

340. diacylglycerol kinase (n-C16:1), EC 2.7.1.107
   ATP + 1,2-Diacyl-sn-glycerol dihexadec-9-enoyl => ADP + 1,2-dihexadec-9-enoyl-sn-glycerol 3-phosphate  (cytosol)

341. diacylglycerol kinase (n-C18:0), EC 2.7.1.107
   ATP + 1,2-Diacyl-sn-glycerol dioctadecanoyl => ADP + 1,2-dioctadecanoyl-sn-glycerol 3-phosphate  (cytosol)

342. diacylglycerol kinase (n-C18:1), EC 2.7.1.107
   ATP + 1,2-Diacyl-sn-glycerol dioctadec-11-enoyl => ADP + 1,2-dioctadec-11-enoyl-sn-glycerol 3-phosphate  (cytosol)

343. enoyl-[acyl-carrier-protein] reductase (NADH) (n-C12:1), EC 1.3.1.9
   NADH + H+ + trans-3-cis-5-dodecenoyl-[acyl-carrier protein] => NAD + cis-dodec-5-enoyl-[acyl-carrier protein]  (cytosol)

344. enoyl-[acyl-carrier-protein] reductase (NADPH) (n-C12:1), EC 1.3.1.10
   NADPH + H+ + trans-3-cis-5-dodecenoyl-[acyl-carrier protein] => NADP + cis-dodec-5-enoyl-[acyl-carrier protein]  (cytosol)

345. enoyl-[acyl-carrier-protein] reductase (NADH) (n-C14:1), EC 1.3.1.9
   NADH + H+ + trans-3-cis-7-myristoleoyl-[acyl-carrier protein] => NAD + Tetradecenoyl-ACP  (cytosol)

346. enoyl-[acyl-carrier-protein] reductase (NADPH) (n-C14:1), EC 1.3.1.10
   NADPH + H+ + trans-3-cis-7-myristoleoyl-[acyl-carrier protein] => NADP + Tetradecenoyl-ACP  (cytosol)

347. enoyl-[acyl-carrier-protein] reductase (NADH) (n-C16:1), EC 1.3.1.9
   NADH + H+ + trans-3-cis-9-palmitoleoyl-[acyl-carrier protein] => NAD + Hexadecenoyl-ACP  (cytosol)

348. enoyl-[acyl-carrier-protein] reductase (NADPH) (n-C16:1), EC 1.3.1.10
   NADPH + H+ + trans-3-cis-9-palmitoleoyl-[acyl-carrier protein] => NADP + Hexadecenoyl-ACP  (cytosol)

349. enoyl-[acyl-carrier-protein] reductase (NADH) (n-C18:0), EC 1.3.1.9
   NADH + H+ + trans-octadec-2-enoyl-[acyl-carrier protein] => NAD + Octadecanoyl-ACP  (cytosol)

350. enoyl-[acyl-carrier-protein] reductase (NADPH) (n-C18:0), EC 1.3.1.10
   NADPH + H+ + trans-octadec-2-enoyl-[acyl-carrier protein] => NADP + Octadecanoyl-ACP  (cytosol)

351. enoyl-[acyl-carrier-protein] reductase (NADH) (n-C18:1), EC 1.3.1.9
   NADH + H+ + trans-3-cis-11-vacceoyl-[acyl-carrier protein] => NAD + Octadecenoyl-ACP  (cytosol)

352. enoyl-[acyl-carrier-protein] reductase (NADPH) (n-C18:1), EC 1.3.1.10
   NADPH + H+ + trans-3-cis-11-vacceoyl-[acyl-carrier protein] => NADP + Octadecenoyl-ACP  (cytosol)

353. fatty-acid-CoA ligase (decanoate transport via vectoral Co-A coupling), EC 6.2.1.3
   ATP + CoA + H+ + Decanoate => PPi + AMP + Decanoyl-CoA  (cytosol)

354. fatty-acid-CoA ligase (hexanoate transport via vectoral Co-A coupling), EC 6.2.1.3
   ATP + CoA + H+ + Hexanoate => PPi + AMP + Hexanoyl-CoA  (cytosol)

355. fatty-acid-CoA ligase (octanoate transport via vectoral Co-A coupling), EC 6.2.1.3
   ATP + CoA + H+ + octanoate => PPi + AMP + Octanoyl-CoA  (cytosol)

356. Lysyl-tRNA synthetase, EC 6.1.1.6
   ATP + L-Lysine + H+ + tRNA(Lys) => PPi + AMP + L-Lysine-tRNA (Lys)  (cytosol)

357. murein L,D-carboxypeptidase (murein5px4p) (periplasm), EC 3.4.17.13
   H2O + two disacharide linked murein units, pentapeptide crosslinked tetrapeptide (A2pm->D-ala) (middle of chain) <=> Ala-Ala + two disacharide linked murein units, tripeptide crosslinked tetrapeptide (A2pm->D-ala) (middle of chain)  (cytosol)

358. murein L,D-carboxypeptidase (murein5p5p) (periplasm), EC 3.4.17.13
   H2O + two linked disacharide pentapeptide murein units (uncrosslinked, middle of chain) <=> Ala-Ala + two linked disacharide pentapeptide and tripeptide murein units (uncrosslinked, middle of chain)  (cytosol)

359. murein L,D-carboxypeptidase (murein5px3p) (periplasm), EC 3.4.17.13
   H2O + two disacharide linked murein units, pentapeptide corsslinked tripeptide (A2pm->A2pm) (middle of chain) <=> Ala-Ala + two disacharide linked murein units, tripeptide crosslinked tripeptide (A2pm->A2pm) (middle of chain)  (cytosol)

360. 5'-nucleotidase (dIMP), EC 3.1.3.5
   H2O + dIMP => Phosphate + H+ + Deoxyinosine  (cytosol)

361. Nucleoside triphosphate tripolyhydrolase, EC 3.1.5.1
   H2O + GTP => H+ + Guanosine + Triphosphate  (cytosol)

362. phosphoadenylyl-sulfate reductase (glutaredoxin), EC 1.8.4.8
   3-phosphoadenylylsulfate + glutaredoxin (reduced) => Adenosine 3-5-bisphosphate + Sulfite + glutaredoxin (oxidized)  (cytosol)

363. Adenosine 3',5'-bisphosphate 3'(2')-phosphohydrolase, EC 3.1.3.7
   H2O + Adenosine 3-5-bisphosphate => Phosphate + AMP + H+  (cytosol)

364. Phospholipase A1 (phosphatidylglycerol, n-C12:0) (periplasm), EC 3.1.1.32
   H2O + Phosphatidylglycerol didodecanoyl => H+ + ddca + 2-Acyl-sn-glycero-3-phosphoglycerol dodecanoyl  (cytosol)

365. Lysophospholipase L2 (2-acylglycerophosphoglycerol, n-C12:0), EC 3.1.1.5
   H2O + 2-Acyl-sn-glycero-3-phosphoglycerol dodecanoyl => H+ + ddca + Glycerophosphoglycerol  (cytosol)

366. Phospholipase A1 (phosphatidylglycerol, n-C14:0) (periplasm), EC 3.1.1.32
   H2O + Phosphatidylglycerol ditetradecanoyl => H+ + Myristic acid + 2-Acyl-sn-glycero-3-phosphoglycerol tetradecanoyl  (cytosol)

367. Lysophospholipase L2 (2-acylglycerophosphoglycerol, n-C14:0), EC 3.1.1.5
   H2O + 2-Acyl-sn-glycero-3-phosphoglycerol tetradecanoyl => H+ + Glycerophosphoglycerol + Myristic acid  (cytosol)

368. Phospholipase A1 (phosphatidylglycerol, n-C14:1) (periplasm), EC 3.1.1.32
   H2O + Phosphatidylglycerol ditetradec-7-enoyl => H+ + tetradecenoate + 2-Acyl-sn-glycero-3-phosphoglycerol tetradec-7-enoyl  (cytosol)

369. Lysophospholipase L2 (2-acylglycerophosphoglycerol, n-C14:1), EC 3.1.1.5
   H2O + 2-Acyl-sn-glycero-3-phosphoglycerol tetradec-7-enoyl => H+ + Glycerophosphoglycerol + tetradecenoate  (cytosol)

370. Phospholipase A1 (phosphatidylglycerol, n-C16:0) (periplasm), EC 3.1.1.32
   H2O + Phosphatidylglycerol dihexadecanoyl => H+ + Palmitate + 2-Acyl-sn-glycero-3-phosphoglycerol hexadecanoyl  (cytosol)

371. Lysophospholipase L2 (2-acylglycerophosphoglycerol, n-C16:0), EC 3.1.1.5
   H2O + 2-Acyl-sn-glycero-3-phosphoglycerol hexadecanoyl => H+ + Palmitate + Glycerophosphoglycerol  (cytosol)

372. Phospholipase A1 (phosphatidylglycerol, n-C16:1) (periplasm), EC 3.1.1.32
   H2O + Phosphatidylglycerol dihexadec-9-enoyl => H+ + hexadecenoate + 2-Acyl-sn-glycero-3-phosphoglycerol hexadec-9-enoyl  (cytosol)

373. Lysophospholipase L2 (2-acylglycerophosphoglycerol, n-C16:1), EC 3.1.1.5
   H2O + 2-Acyl-sn-glycero-3-phosphoglycerol hexadec-9-enoyl => H+ + Glycerophosphoglycerol + hexadecenoate  (cytosol)

374. Phospholipase A1 (phosphatidylglycerol, n-C18:0) (periplasm), EC 3.1.1.32
   H2O + Phosphatidylglycerol dioctadecanoyl => H+ + ocdca + 2-Acyl-sn-glycero-3-phosphoglycerol octadecanoyl  (cytosol)

375. Lysophospholipase L2 (2-acylglycerophosphoglycerol, n-C18:0), EC 3.1.1.5
   H2O + 2-Acyl-sn-glycero-3-phosphoglycerol octadecanoyl => H+ + ocdca + Glycerophosphoglycerol  (cytosol)

376. Phospholipase A1 (phosphatidylglycerol, n-C18:1) (periplasm), EC 3.1.1.32
   H2O + Phosphatidylglycerol dioctadec-11-enoyl => H+ + octadecenoate + 2-Acyl-sn-glycero-3-phosphoglycerol octadec-11-enoyl  (cytosol)

377. Lysophospholipase L2 (2-acylglycerophosphoglycerol, n-C18:1), EC 3.1.1.5
   H2O + 2-Acyl-sn-glycero-3-phosphoglycerol octadec-11-enoyl => H+ + Glycerophosphoglycerol + octadecenoate  (cytosol)

378. Phospholipase A2 (phosphatidylglycerol, n-C12:0) (periplasm), EC 3.1.1.4
   H2O + Phosphatidylglycerol didodecanoyl => H+ + ddca + 1-Acyl-sn-glycero-3-phosphoglycerol dodecanoyl  (cytosol)

379. Lysophospholipase L1 (2-acylglycerophosphoglycerol, n-C12:0) (periplasm), EC 3.1.1.5
   H2O + 1-Acyl-sn-glycero-3-phosphoglycerol dodecanoyl => H+ + ddca + Glycerophosphoglycerol  (cytosol)

380. Phospholipase A2 (phosphatidylglycerol, n-C14:0) (periplasm), EC 3.1.1.4
   H2O + Phosphatidylglycerol ditetradecanoyl => H+ + Myristic acid + 1-Acyl-sn-glycero-3-phosphoglycerol tetradecanoyl  (cytosol)

381. Lysophospholipase L1 (2-acylglycerophosphoglycerol, n-C14:0) (periplasm), EC 3.1.1.5
   H2O + 1-Acyl-sn-glycero-3-phosphoglycerol tetradecanoyl => H+ + Glycerophosphoglycerol + Myristic acid  (cytosol)

382. Phospholipase A2 (phosphatidylglycerol, n-C14:1) (periplasm), EC 3.1.1.4
   H2O + Phosphatidylglycerol ditetradec-7-enoyl => H+ + tetradecenoate + 1-Acyl-sn-glycero-3-phosphoglycerol tetradec-7-enoyl  (cytosol)

383. Lysophospholipase L1 (2-acylglycerophosphoglycerol, n-C14:1) (periplasm), EC 3.1.1.5
   H2O + 1-Acyl-sn-glycero-3-phosphoglycerol tetradec-7-enoyl => H+ + Glycerophosphoglycerol + tetradecenoate  (cytosol)

384. Phospholipase A2 (phosphatidylglycerol, n-C16:0) (periplasm), EC 3.1.1.4
   H2O + Phosphatidylglycerol dihexadecanoyl => H+ + Palmitate + 1-Acyl-sn-glycero-3-phosphoglycerol hexadecanoyl  (cytosol)

385. Lysophospholipase L1 (2-acylglycerophosphoglycerol, n-C16:0) (periplasm), EC 3.1.1.5
   H2O + 1-Acyl-sn-glycero-3-phosphoglycerol hexadecanoyl => H+ + Palmitate + Glycerophosphoglycerol  (cytosol)

386. Phospholipase A2 (phosphatidylglycerol, n-C16:1) (periplasm), EC 3.1.1.4
   H2O + Phosphatidylglycerol dihexadec-9-enoyl => H+ + hexadecenoate + 1-Acyl-sn-glycero-3-phosphoglycerol hexadec-9-enoyl  (cytosol)

387. Lysophospholipase L1 (2-acylglycerophosphoglycerol, n-C16:1) (periplasm), EC 3.1.1.5
   H2O + 1-Acyl-sn-glycero-3-phosphoglycerol hexadec-9-enoyl => H+ + Glycerophosphoglycerol + hexadecenoate  (cytosol)

388. Phospholipase A2 (phosphatidylglycerol, n-C18:0) (periplasm), EC 3.1.1.4
   H2O + Phosphatidylglycerol dioctadecanoyl => H+ + ocdca + 1-Acyl-sn-glycero-3-phosphoglycerol octadecanoyl  (cytosol)

389. Lysophospholipase L1 (2-acylglycerophosphoglycerol, n-C18:0) (periplasm), EC 3.1.1.5
   H2O + 1-Acyl-sn-glycero-3-phosphoglycerol octadecanoyl => H+ + ocdca + Glycerophosphoglycerol  (cytosol)

390. Phospholipase A2 (phosphatidylglycerol, n-C18:1) (periplasm), EC 3.1.1.4
   H2O + Phosphatidylglycerol dioctadec-11-enoyl => H+ + octadecenoate + 1-Acyl-sn-glycero-3-phosphoglycerol octadec-11-enoyl  (cytosol)

391. Lysophospholipase L1 (2-acylglycerophosphoglycerol, n-C18:1) (periplasm), EC 3.1.1.5
   H2O + 1-Acyl-sn-glycero-3-phosphoglycerol octadec-11-enoyl => H+ + Glycerophosphoglycerol + octadecenoate  (cytosol)

392. polyphosphate kinase, EC 2.7.4.1
   ATP + Phosphate + H+ <=> ADP + PPi  (cytosol)

393. UDP-N-acetyl-D-glucosamine pyrophosphohydrolase (periplasm), EC 3.6.1.45
   H2O + UDP-N-acetylglucosamine => UMP + N-Acetyl-D-glucosamine1-phosphate  (cytosol)

394. N-acetyl-D-glucosamine 1-phosphatase (periplasm), EC 3.1.3.10
   H2O + N-Acetyl-D-glucosamine1-phosphate => Phosphate + H+ + N-Acetyl-D-glucosamine  (cytosol)

395. UDP-N-acetylglucosamine diphosphorylase, EC 2.7.7.23
   UTP + N-Acetyl-D-glucosamine1-phosphate <=> PPi + UDP-N-acetyl-D-galactosamine  (cytosol)

396. UDP-N-acetyl-D-galactosamine pyrophosphohydrolase (periplasm), EC 3.6.1.45
   H2O + UDP-N-acetyl-D-galactosamine => UMP + N-Acetyl-D-galactosamine 1-phosphate  (cytosol)

397. N-acetyl-D-galactosamine 1-phosphatase (periplasm), EC 3.1.3.10
   H2O + N-Acetyl-D-galactosamine 1-phosphate => Phosphate + H+ + N-Acetyl-D-chondrosamine  (cytosol)

398. UDPgalactose pyrophosphohydrolase, EC 3.6.1.45
   H2O + UDP-galactose => UMP + D-Galactose 1-phosphate  (cytosol)

399. D-galactose 1-phosphatase, EC 3.1.3.10
   H2O + D-Galactose 1-phosphate => Phosphate + H+ + Galactose  (cytosol)

400. UDP-D-glucuronate pyrophosphohydrolase (periplasm), EC 3.6.1.45
   H2O + UDPglucuronate => UMP + D-Glucuronate 1-phosphate  (cytosol)

401. L-sorbitol dehydrogenase (L-sorbose-producing), EC 1.1.1.14
   NADH + H+ + L-Sorbose => NAD + D-Gulitol  (cytosol)

402. methyisocitrate lyase, mitochondrial, EC 4.1.3.30
   2-Methylcitrate => Pyruvate + Succinate  (cytosol)

403. glutamate-5-semialdehyde dehydrogenase, EC 1.2.1.41
   NADH + L-Glutamyl 5-phosphate <=> NAD + Phosphate + L-Glutamate5-semialdehyde  (cytosol)

404. fatty-acid--CoA ligase (n-C26:0), peroxisomal, EC 6.2.1.3
   ATP + CoA + H+ + hexacosanoate => PPi + AMP + Hexacosanoyl-CoA  (cytosol)

405. fatty-acid--CoA ligase (n-C24:0), peroxisomal, EC 6.2.1.3
   ATP + CoA + H+ + tetracosanoate => PPi + AMP + Lignoceroyl-CoA  (cytosol)

406. fatty-acid--CoA ligase (octadecynoate), EC 6.2.1.3
   ATP + CoA + H+ + octadecynoate => PPi + AMP + Octadecynoyl-CoA  (cytosol)

407. biotin synthase, EC 2.8.1.6
   S + Dethiobiotin => 2 H+ + BIOT  (cytosol)

408. mevalonate kinase (utp), EC 2.7.1.36
   UTP + Mevalonic acid => UDP + 5-phosphomevalonate  (cytosol)

409. thiamin diphosphatase, extracellular, EC 3.1.3.2
   2 H2O + TPP => 2 Phosphate + 2 H+ + Thiamin  (cytosol)

410. cytosine 5-methyltransferase, EC 2.1.1.37
   S-Adenosyl-L-methionine + Cytosine => S-Adenosyl-homocysteine + H+ + 5-Methylcytosine  (cytosol)

411. xylan 1,4-beta-xylosidase, EC 3.2.1.37
   H2O + 1,4-beta-D-Xylan <=> Xylose  (cytosol)

412. fatty-acid--CoA ligase (Iso-C16:1), EC 6.2.1.3
   ATP + CoA + Fatty acid (Iso-C16:1) => PPi + AMP + Iso-C16:1 CoA  (cytosol)

413. fatty-acid--CoA ligase (anteiso-C17:1), EC 6.2.1.3
   ATP + CoA + Fatty acid (Anteiso-C17:1) => PPi + AMP + Anteiso-C17:1 CoA  (cytosol)

414. fatty-acid--CoA ligase (Iso-C17:1), EC 6.2.1.3
   ATP + CoA + Fatty acid (Iso-C17:1) => PPi + AMP + Iso-C17:1 CoA  (cytosol)

415. dCMP deaminase (CMP), EC 3.5.4.12
   H2O + CMP + H+ => NH3 + UMP  (cytosol)

416. NAD kinase (GTP), EC 2.7.1.23
   NAD + GTP => NADP + GDP  (cytosol)

417. NAD kinase (dGTP), EC 2.7.1.23
   NAD + dGTP => NADP + dGDP  (cytosol)

418. rxn90002, EC 2.7.2.3
   H+ + 3-Phosphoglycerate + dGTP <=> 1,3-Bisphospho-D-glycerate + dGDP  (cytosol)

419. rxn90003, EC 2.7.2.3
   H+ + dATP + 3-Phosphoglycerate <=> dADP + 1,3-Bisphospho-D-glycerate  (cytosol)

420. NAD kinase (dTTP), EC 2.7.1.23
   NAD + TTP => NADP + dTDP  (cytosol)

421. 2,3-diketo-5-methylthio-1-phosphopentane degradation reaction
   3 H2O + 2,3-diketo5-methylthio-1-phosphopentane => Phosphate + Formate + 7 H+ + 4-methylthio 2-oxobutyrate  (cytosol)

422. cob(I)alamin adenosyltransferase, EC 2.5.1.17
   H2O + ATP + Cbl <=> Phosphate + PPi + Calomide  (cytosol)

423. CDP-glycerol:poly(glycerophosphate) glycerophosphotransferase, EC 2.7.8.12
   45 CDPglycerol + N-Acetyl-beta-D-mannosaminyl-1,4-N-acetyl-D- glucosaminyldiphosphoundecaprenol => 45 CMP + Prenol-45n teichoic acid  (cytosol)

424. Poly(glycerol-phosphate) alpha-glucosyltransferase, EC 2.4.1.52
   45 UDP-glucose + Prenol-45n teichoic acid => 45 UDP + Prenol-45n teichoic acid-glucose substituted  (cytosol)

425. isoheptadecanoyl-phosphatidylserine decarboxylase, EC 4.1.1.65
   CO2 + Diisoheptadecanoylphosphatidylethanolamine => 2 H+ + Diisoheptadecanoylphosphatidylserine  (cytosol)

426. anteisoheptadecanoyl-phosphatidylserine decarboxylase, EC 4.1.1.65
   CO2 + Dianteisoheptadecanoylphosphatidylethanolamine => 2 H+ + Dianteisoheptadecanoylphosphatidylserine  (cytosol)

427. isotetradecanoyl-phosphatidylserine decarboxylase, EC 4.1.1.65
   CO2 + Diisotetradecanoylphosphatidylethanolamine => 2 H+ + Diisotetradecanoylphosphatidylserine  (cytosol)

428. isopentadecanoyl-phosphatidylserine decarboxylase, EC 4.1.1.65
   CO2 + Diisopentadecanoylphosphatidylethanolamine => 2 H+ + Diisopentadecanoylphosphatidylserine  (cytosol)

429. anteisopentadecanoyl-phosphatidylserine decarboxylase, EC 4.1.1.65
   CO2 + Dianteisopentadecanoylphosphatidylethanolamine => 2 H+ + Dianteisopentadecanoylphosphatidylserine  (cytosol)

430. isohexadecanoyl-phosphatidylserine decarboxylase, EC 4.1.1.65
   CO2 + Diisohexadecanoylphosphatidylethanolamine => 2 H+ + Diisohexadecanoylphosphatidylserine  (cytosol)

431. isoheptadecanoyl-Diacylglycerol kinase, EC 2.7.1.107
   ATP + 1,2-Diisoheptadecanoyl-sn-glycerol => ADP + 1,2-diisoheptadecanoyl-sn-glycerol 3-phosphate  (cytosol)

432. anteisoheptadecanoyl-Diacylglycerol kinase, EC 2.7.1.107
   ATP + 1,2-Dianteisoheptadecanoyl-sn-glycerol => ADP + 1,2-dianteisoheptadecanoyl-sn-glycerol 3-phosphate  (cytosol)

433. isotetradecanoyl-Diacylglycerol kinase, EC 2.7.1.107
   ATP + 1,2-Diisotetradecanoyl-sn-glycerol => ADP + 1,2-diisotetradecanoyl-sn-glycerol 3-phosphate  (cytosol)

434. isopentadecanoyl-Diacylglycerol kinase, EC 2.7.1.107
   ATP + 1,2-Diisopentadecanoyl-sn-glycerol => ADP + 1,2-diisopentadecanoyl-sn-glycerol 3-phosphate  (cytosol)

435. anteisopentadecanoyl-Diacylglycerol kinase, EC 2.7.1.107
   ATP + 1,2-Dianteisopentadecanoyl-sn-glycerol => ADP + 1,2-dianteisopentadecanoyl-sn-glycerol 3-phosphate  (cytosol)

436. isohexadecanoyl-Diacylglycerol kinase, EC 2.7.1.107
   ATP + 1,2-Diisohexadecanoyl-sn-glycerol => ADP + 1,2-diisohexadecanoyl-sn-glycerol 3-phosphate  (cytosol)

437. palmitoyl-lipoteichoic acid synthesis (n=24), linked, unsubstituted, EC 2.7.8.12
   24 CDPglycerol + Diglucosyl-1,2 dipalmitoylglycerol => 24 CMP + Palmitoyllipoteichoic acid (n=24), linked, unsubstituted  (cytosol)

438. palmitoyl-lipoteichoic acid synthesis (n=24), linked, glucose substituted, EC 2.4.1.52
   24 UDP-glucose + Palmitoyllipoteichoic acid (n=24), linked, unsubstituted => 24 UDP + Palmitoyllipoteichoic acid (n=24), linked, glucose substituted  (cytosol)

439. myristoyl-lipoteichoic acid synthesis (n=24), linked, unsubstituted, EC 2.7.8.12
   24 CDPglycerol + Diglucosyl-1,2 dimyristoylglycerol => 24 CMP + Myristoyllipoteichoic acid (n=24), linked, unsubstituted  (cytosol)

440. myristoyl-lipoteichoic acid synthesis (n=24), linked, glucose substituted, EC 2.4.1.52
   24 UDP-glucose + Myristoyllipoteichoic acid (n=24), linked, unsubstituted => 24 UDP + Myristoyllipoteichoic acid (n=24), linked, glucose substituted  (cytosol)

441. stearoyl-lipoteichoic acid synthesis (n=24), linked, unsubstituted, EC 2.7.8.12
   24 CDPglycerol + Diglucosyl-1,2 distearoylglycerol => 24 CMP + Stearoyllipoteichoic acid (n=24), linked, unsubstituted  (cytosol)

442. stearoyl-lipoteichoic acid synthesis (n=24), linked, glucose substituted, EC 2.4.1.52
   24 UDP-glucose + Stearoyllipoteichoic acid (n=24), linked, unsubstituted => 24 UDP + Stearoyllipoteichoic acid (n=24), linked, glucose substituted  (cytosol)

443. isoheptadecanoyl-lipoteichoic acid synthesis (n=24), linked, unsubstituted, EC 2.7.8.12
   24 CDPglycerol + Diglucosyl-1,2 diisoheptadecanoylglycerol => 24 CMP + Isoheptadecanoyllipoteichoic acid (n=24), linked, unsubstituted  (cytosol)

444. isoheptadecanoyl-lipoteichoic acid synthesis (n=24), linked, glucose substituted, EC 2.4.1.52
   24 UDP-glucose + Isoheptadecanoyllipoteichoic acid (n=24), linked, unsubstituted => 24 UDP + Isoheptadecanoyllipoteichoic acid (n=24), linked, glucose substituted  (cytosol)

445. anteisoheptadecanoyl-lipoteichoic acid synthesis (n=24), linked, unsubstituted, EC 2.7.8.12
   24 CDPglycerol + Diglucosyl-1,2 dianteisoheptadecanoylglycerol => 24 CMP + Anteisoheptadecanoyllipoteichoic acid (n=24), linked, unsubstituted  (cytosol)

446. anteisoheptadecanoyl-lipoteichoic acid synthesis (n=24), linked, glucose substituted, EC 2.4.1.52
   24 UDP-glucose + Anteisoheptadecanoyllipoteichoic acid (n=24), linked, unsubstituted => 24 UDP + Anteisoheptadecanoyllipoteichoic acid (n=24), linked, glucose substituted  (cytosol)

447. isotetradecanoyl-lipoteichoic acid synthesis (n=24), linked, unsubstituted, EC 2.7.8.12
   24 CDPglycerol + Diglucosyl-1,2 diisotetradecanoylglycerol => 24 CMP + Isotetradecanoyllipoteichoic acid (n=24), linked, unsubstituted  (cytosol)

448. isotetradecanoyl-lipoteichoic acid synthesis (n=24), linked, glucose substituted, EC 2.4.1.52
   24 UDP-glucose + Isotetradecanoyllipoteichoic acid (n=24), linked, unsubstituted => 24 UDP + Isotetradecanoyllipoteichoic acid (n=24), linked, glucose substituted  (cytosol)

449. isopentadecanoyl-lipoteichoic acid synthesis (n=24), linked, unsubstituted, EC 2.7.8.12
   24 CDPglycerol + Diglucosyl-1,2 diisopentadecanoylglycerol => 24 CMP + Isopentadecanoyllipoteichoic acid (n=24), linked, unsubstituted  (cytosol)

450. isopentadecanoyl-lipoteichoic acid synthesis (n=24), linked, glucose substituted, EC 2.4.1.52
   24 UDP-glucose + Isopentadecanoyllipoteichoic acid (n=24), linked, unsubstituted => 24 UDP + Isopentadecanoyllipoteichoic acid (n=24), linked, glucose substituted  (cytosol)

451. anteisopentadecanoyl-lipoteichoic acid synthesis (n=24), linked, unsubstituted, EC 2.7.8.12
   24 CDPglycerol + Diglucosyl-1,2 dianteisopentadecanoylglycerol => 24 CMP + Anteisopentadecanoyllipoteichoic acid (n=24), linked, unsubstituted  (cytosol)

452. anteisopentadecanoyl-lipoteichoic acid synthesis (n=24), linked, glucose substituted, EC 2.4.1.52
   24 UDP-glucose + Anteisopentadecanoyllipoteichoic acid (n=24), linked, unsubstituted => 24 UDP + Anteisopentadecanoyllipoteichoic acid (n=24), linked, glucose substituted  (cytosol)

453. isohexadecanoyl-lipoteichoic acid synthesis (n=24), linked, unsubstituted, EC 2.7.8.12
   24 CDPglycerol + Diglucosyl-1,2 diisohexadecanoylglycerol => 24 CMP + Isohexadecanoyllipoteichoic acid (n=24), linked, unsubstituted  (cytosol)

454. isohexadecanoyl-lipoteichoic acid synthesis (n=24), linked, glucose substituted, EC 2.4.1.52
   24 UDP-glucose + Isohexadecanoyllipoteichoic acid (n=24), linked, unsubstituted => 24 UDP + Isohexadecanoyllipoteichoic acid (n=24), linked, glucose substituted  (cytosol)

455. fatty-acid--CoA ligase (Iso-C14:0), EC 6.2.1.3
   ATP + CoA + H+ + fa1 => PPi + AMP + Iso-C14:0 CoA  (cytosol)

456. fatty-acid--CoA ligase (anteiso-C15:0), EC 6.2.1.3
   ATP + CoA + H+ + fa4 => PPi + AMP + Anteiso-C15:0 CoA  (cytosol)

457. fatty-acid--CoA ligase (Iso-C15:0), EC 6.2.1.3
   ATP + CoA + H+ + fa3 => PPi + AMP + Iso-C15:0 CoA  (cytosol)

458. fatty-acid--CoA ligase (Iso-C16:0), EC 6.2.1.3
   ATP + CoA + H+ + fa6 => PPi + AMP + Iso-C16:0 CoA  (cytosol)

459. fatty-acid--CoA ligase (anteiso-C17:0), EC 6.2.1.3
   ATP + CoA + H+ + fa12 => PPi + AMP + Anteiso-C17:0 CoA  (cytosol)

460. fatty-acid--CoA ligase (Iso-C17:0), EC 6.2.1.3
   ATP + CoA + H+ + fa11 => PPi + AMP + Iso-C17:0 CoA  (cytosol)

461. S-Adenosyl-L-methionine:tRNA (guanine-N1-)-methyltransferase, EC 2.1.1.31
   S-Adenosyl-L-methionine + tRNA guanine => S-Adenosyl-homocysteine + H+ + tRNA containing N1-methylguanine  (cytosol)

462. S-Adenosyl-L-methionine:tRNA (guanine-N7-)-methyltransferase, EC 2.1.1.33
   S-Adenosyl-L-methionine + tRNA guanine => S-Adenosyl-homocysteine + tRNA containing N7-methylguanine  (cytosol)

463. rxn11599, EC 3.5.2.6
   H2O + Penicillin G => H+ + Benzylpenicilloic acid  (cytosol)

464. Plasmenylcholine 2-acylhydrolase, EC 3.1.1.4
   H2O + Plasmenylcholine => Carboxylic acid + H+ + 1-Alkenylglycerophosphocholine  (cytosol)

465. ferrochelatase
   Fe2+ + Protoporphyrin <=> Heme + 2 H+  (cytosol)

466. adenine phosphoribosyltransferase, EC 2.4.2.7
   PPi + AICAR <=> PRPP + C04051  (cytosol)

467. 3-Hydroxybutyryl-CoA-hydratase
   H2O + Crotonyl-CoA <=> 3-Hydroxybutyryl-CoA  (cytosol)

468. 3-Hydroxybutyryl-CoA-reductase
   NAD + 3-Hydroxybutyryl-CoA <=> NADH + H+ + Acetoacetyl-CoA  (cytosol)

469. ferredoxin-NADP reductase, EC 1.18.1.2
   NADP + H+ + ferrodoxin (reduced form 4:2) <=> NADPH + ferrodoxin (oxidized form 4:2)  (cytosol)

470. proline oxidase, EC 1.5.1.2
   L-Proline + Ubiquinone-8 => H+ + 1-Pyrroline-5-carboxylate + Ubiquinol-8  (cytosol)

471. Peptidoglycan subunit synthesis
   2 Undecaprenyl-diphospho-N-acetylmuramoyl--N-acetylglucosamine-L-ala-D-glu-meso-2-6-diaminopimeloyl-D-ala-D-ala => 2 H+ + 2 Bactoprenyl diphosphate + two linked disacharide pentapeptide murein units (uncrosslinked, middle of chain)  (cytosol)

472. [enzyme]-S-sulfanylcysteine:tRNA-uridine sulfurtransferase(ATP-hydrolysing), EC 2.8.1.4
   ATP + tRNA uridine + C15812 <=> PPi + AMP + C15811 + tRNA containing s2U  (cytosol)

473. D-gluconate:NADP+ 2-oxidoreductase, EC 1.1.1.215
   NADPH + H+ + 2-Keto-D-gluconic acid => NADP + GLCN  (cytosol)

474. 3,4-dihydroxy-L-phenylalanine:oxygen 4,5-oxidoreductase(decyclizing), EC 1.13.11.-
   O2 + L-Dopa => 4,5-seco-Dopa  (cytosol)

475. AMP,sulfite:(acceptor) oxidoreductase, EC 1.8.99.2
   AMP + Cytochrome c3+ + Selenite => 2 H+ + Cytochrome c2+ + Adenylylselenate  (cytosol)

476. AMP,sulfite:(acceptor) oxidoreductase, EC 1.8.99.2
   2 Cytochrome c2+ + Adenylylselenate => AMP + 2 Cytochrome c3+ + Selenite  (cytosol)

477. ATP:[protein]-L-tyrosine O-phosphotransferase (receptor-type), EC 2.7.10.1, 2.7.10.2, 2.7.12.1, 2.7.12.2
   ATP + Protein tyrosine => ADP + Protein tyrosine phosphate  (cytosol)

478. Protein-tyrosine-phosphate phosphohydrolase, EC 3.1.3.48
   H2O + Protein tyrosine phosphate => Phosphate + H+ + Protein tyrosine  (cytosol)

479. Alditol:NAD+ 1-oxidoreductase, EC 1.1.1.21
   NADH + H+ + Aldose => NAD + Alditol  (cytosol)

480. Alditol:NADP+ 1-oxidoreductase, EC 1.1.1.21
   NADP + Alditol <=> NADPH + H+ + Aldose  (cytosol)

481. flavodoxin reductase (NADPH), EC 1.18.1.2
   NADPH + H+ + flavodoxin (oxidized) <=> NADP + flavodoxin (reduced)  (cytosol)

482. ribonucleoside-triphosphate reductase (ATP) (flavodoxin)
   ATP + flavodoxin (reduced) <=> H2O + dATP + flavodoxin (oxidized)  (cytosol)

483. ribonucleoside-triphosphate reductase (CTP) (flavodoxin)
   CTP + flavodoxin (reduced) <=> H2O + dCTP + flavodoxin (oxidized)  (cytosol)